Pentose phosphate pathway in Streptococcus pneumoniae GA19077
Subsystem of AGORA2 Streptococcus pneumoniae GA19077, a genome-scale metabolic model of Streptococcus pneumoniae GA19077, version 2.01. It holds 18 reactions and 18 genes.

reaction | equation | compartment | EC | gene rule | PMID
2-dehydro-3-deoxy-D-gluconate-6-phosphate | 2-Dehydro-3-deoxy-D-gluconate 6-phosphate <=> Glyceraldehyde 3-phosphate + Pyruvate | cytosol | 4.1.2.14 | 760797.3.490_1.peg | -
2-Deoxy-D-ribose-5-phosphate acetaldehyde-lyase | 2-deoxy-D-ribose 5-phosphate(2-) <=> Acetaldehyde + Glyceraldehyde 3-phosphate | cytosol | 4.1.2.4 | SPAR56_RS08170 | -
Transketolase | alpha-D-Ribose 5-phosphate + D-xylulose 5-phosphate(2-) <=> Glyceraldehyde 3-phosphate + Sedoheptulose 7-phosphate | cytosol | 2.2.1.1 | 760797.3.1681_42.peg or 760797.3.194_44.peg or 760797.3.195_43.peg or 760797.3.2199_42.peg | -
Transketolase | D-Erythrose 4-phosphate + D-xylulose 5-phosphate(2-) <=> D-Fructose 6-phosphate + Glyceraldehyde 3-phosphate | cytosol | 2.2.1.1 | 760797.3.1681_42.peg or 760797.3.194_44.peg or 760797.3.195_43.peg or 760797.3.2199_42.peg | -
ATPSedoheptulose 7-phosphate 1-phosphotransferase | ATP + Sedoheptulose 7-phosphate => ADP + H+ + Sedoheptulose 1,7-bisphosphate | cytosol | 2.7.1.11 | SPAR56_RS08490 | -
Sedoheptulose 1,7-bisphosphate D-glyceraldehyde-3-phosphate-lyase | Sedoheptulose 1,7-bisphosphate <=> Dihydroxyacetone phosphate + D-Erythrose 4-phosphate | cytosol | 4.1.2.13 | SPAR56_RS07075 | -
beta-D-Glucose-6-phosphateNADP+ 1-oxoreductase | beta-D-glucose 6-phosphate + NADP+ <=> 6-phospho-D-glucono-1,5-lactone + H+ + NADPH | cytosol | 1.1.1.49 | 760797.3.1330_46.peg | -
6-Phosphogluconolactonase | 6-phospho-D-glucono-1,5-lactone + H2O => 6-Phospho-D-gluconate + H+ | cytosol | 3.1.1.31 | 760797.3.1570_32.peg | -
Phosphogluconate Dehydrogenase | 6-Phospho-D-gluconate + NADP+ => CO2 + NADPH + D-ribulose 5-phosphate(2-) | cytosol | 1.1.1.351, 1.1.1.44 | 760797.3.547_18.peg or 760797.3.548_18.peg | -
Ribulose 5-Phosphate 3-Epimerase | D-ribulose 5-phosphate(2-) <=> D-xylulose 5-phosphate(2-) | cytosol | 5.1.3.1 | SPAR56_RS11425 or SPAR56_RS13720 | -
Ribose-5-Phosphate Isomerase | alpha-D-Ribose 5-phosphate <=> D-ribulose 5-phosphate(2-) | cytosol | 5.3.1.6 | - | -
glucose 6-phosphate dehydrogenase | D-Glucose 6-phosphate + NADP+ => 6-phospho-D-glucono-1,5-lactone + H+ + NADPH | cytosol | - | 760797.3.1330_46.peg | -
Phosphopentomutase | alpha-D-Ribose 1-phosphate <=> alpha-D-Ribose 5-phosphate | cytosol | 5.4.2.-, 5.4.2.2, 5.4.2.7 | SPAR56_RS08105 | -
Phosphoribosylpyrophosphate Synthetase | ATP + alpha-D-Ribose 5-phosphate <=> AMP + H+ + 5-Phospho-alpha-D-ribose 1-diphosphate | cytosol | 2.7.6.1 | SPAR56_RS11710 or SPAR56_RS03585 | -
L-ribulokinase (L-ribulose) | ATP + L-Ribulose => ADP + H+ + L-Ribulose 5-phosphate | cytosol | 2.7.1.16 | - | -
Xylitol Dehydrogenase (D-Xyulose-Forming) | NAD+ + xylitol <=> H+ + NADH + D-xylulose | cytosol | 1.1.1.9 | SPAR56_RS09870 | -
Xylulokinase | ATP + D-xylulose => ADP + H+ + D-xylulose 5-phosphate(2-) | cytosol | 2.7.1.17 | - | -
2-Deoxy-D-Ribose 1-Phosphate 1, 5-Phosphomutase Ec:5.4.2.7 | 2-Deoxy-D-ribose 1-phosphate <=> 2-deoxy-D-ribose 5-phosphate(2-) | cytosol | 5.4.2.7 | SPAR56_RS08105 | -